Phenylpropanoid biosynthesis rn01100 Metabolic pathways rn01110 Biosynthesis of secondary metabolites MODULE M00039 Monolignol biosynthesis, phenylalanine/tyrosine => monolignol in an organism or community that the file does not name
Subsystem of combined_model_with_databases_subs (diCenzo-Lab/011_2023_Soybean_FBA), a genome-scale metabolic model of an organism or community that the file does not name. It holds 10 reactions and 2 genes.

1. Shoot R RXN-1143 c (Shoot_MNXR110363_c)
   Shoot_MNXM16 + Shoot_MNXM3506 → Shoot_MNXM19 + Shoot_MNXM1 + Shoot_MNXM2283  (cytosol)
   KEGG R06576

2. Shoot R RXN-1101 c (Shoot_MNXR107089_c)
   Shoot_MNXM1 + Shoot_MNXM264 + Shoot_MNXM6 → Shoot_MNXM12 + Shoot_MNXM4534 + Shoot_MNXM5  (cytosol)
   KEGG R01615

3. Shoot R RXN-1102 c (Shoot_MNXR111074_c)
   Shoot_MNXM1 + Shoot_MNXM4534 + Shoot_MNXM6 → Shoot_MNXM2944 + Shoot_MNXM5  (cytosol)
   Rhea 45724; KEGG R07437

4. Shoot R RXN-1106 c (Shoot_MNXR107366_c)
   Shoot_MNXM1 + Shoot_MNXM406 + Shoot_MNXM6 → Shoot_MNXM12 + Shoot_MNXM5 + Shoot_MNXM858  (cytosol)
   Genes: Shoot_GN7V-64188
   KEGG R02193

5. Shoot R RXN-1125 c (Shoot_MNXR108526_c)
   Shoot_MNXM1 + Shoot_MNXM2283 + Shoot_MNXM6 → Shoot_MNXM2865 + Shoot_MNXM5  (cytosol)
   Rhea 45704; KEGG R03918

6. Root R RXN-1143 c (Root_MNXR110363_c)
   Root_MNXM16 + Root_MNXM3506 → Root_MNXM19 + Root_MNXM1 + Root_MNXM2283  (cytosol)
   KEGG R06576

7. Root R RXN-1101 c (Root_MNXR107089_c)
   Root_MNXM1 + Root_MNXM264 + Root_MNXM6 → Root_MNXM12 + Root_MNXM4534 + Root_MNXM5  (cytosol)
   KEGG R01615

8. Root R RXN-1102 c (Root_MNXR111074_c)
   Root_MNXM1 + Root_MNXM4534 + Root_MNXM6 → Root_MNXM2944 + Root_MNXM5  (cytosol)
   Rhea 45724; KEGG R07437

9. Root R RXN-1106 c (Root_MNXR107366_c)
   Root_MNXM1 + Root_MNXM406 + Root_MNXM6 → Root_MNXM12 + Root_MNXM5 + Root_MNXM858  (cytosol)
   Genes: Root_GN7V-64188
   KEGG R02193

10. Root R RXN-1125 c (Root_MNXR108526_c)
   Root_MNXM1 + Root_MNXM2283 + Root_MNXM6 → Root_MNXM2865 + Root_MNXM5  (cytosol)
   Rhea 45704; KEGG R03918

Genes: Shoot_GN7V-64188, Root_GN7V-64188